AGORA2 Lactococcus lactis subsp lactis YF11: Pyruvate metabolism
Organism: Lactococcus lactis subsp lactis YF11
18 reactions and 22 genes.
Reactions are grouped by the subsystem they have in other AGORA2 strains.

reaction | equation | compartment | EC | gene rule | PMID
acetate kinase | Acetate + ATP <-> Acetyl phosphate + ADP | cytoplasm | 2.7.2.1 | OUA_RS0110345 or OUA_RS0110340 | -
phosphotransacetylase | Acetyl-CoA + hydrogenphosphate <-> Acetyl phosphate + Coenzyme A | cytoplasm | 2.3.1.8 | OUA_RS0108205 | -
acetoin dehydrogenase | (R)-Acetoin + Nicotinamide adenine dinucleotide -> Diacetyl + proton + Nicotinamide adenine dinucleotide - reduced | cytoplasm | 1.1.1.5 | OUA_RS0104300 | -
alcohol dehydrogenase (glycerol) | D-Glyceraldehyde + proton + Nicotinamide adenine dinucleotide - reduced <-> Glycerol + Nicotinamide adenine dinucleotide | cytoplasm | 1.1.1.1 | OUA_RS0108990 or OUA_RS0111135 | -
Dihydroxyacetone phosphotransferase | glycerone + Phosphoenolpyruvate -> Dihydroxyacetone phosphate + Pyruvate | cytoplasm | 2.7.1.121 | OUA_RS0101195 or OUA_RS0101195 or OUA_RS0101190 or OUA_RS0101185 | -
D-Lactate Dehydrogenase | D-lactate + Nicotinamide adenine dinucleotide <-> proton + Nicotinamide adenine dinucleotide - reduced + Pyruvate | cytoplasm | 1.1.1.28 | OUA_RS0112765 | -
pyruvate formate lyase | Coenzyme A + Pyruvate -> Acetyl-CoA + Formate | cytoplasm | 2.3.1.54 | OUA_RS0102905 or OUA_RS0109020 | -
acetaldehyde dehydrogenase (acetylating) | Acetaldehyde + Coenzyme A + Nicotinamide adenine dinucleotide <-> Acetyl-CoA + proton + Nicotinamide adenine dinucleotide - reduced | cytoplasm | 1.2.1.10 | OUA_RS0111135 | -
Acetyl-CoA:carbon-dioxide ligase (ADP-forming) | Acetyl-CoA + Carboxybiotin-carboxyl-carrier protein -> Holocarboxylase (biotin covalent bound to Lys residue of apoC) + Malonyl-CoA | cytoplasm | 6.4.1.2 | OUA_RS0103675 and OUA_RS0103680 | -
pyruvate decarboxylase | proton + Pyruvate -> Acetaldehyde + Carbon dioxide | cytoplasm | 4.1.1.1 | OUA_RS0106175 | -
pyruvate oxidase | proton + O2 + hydrogenphosphate + Pyruvate -> Acetyl phosphate + Carbon dioxide + Hydrogen peroxide | cytoplasm | 1.2.3.3 | OUA_RS0110660 | -
Hydroxyacylglutathione Hydrolase | Water + (R)-S-lactoylglutathionate(1-) -> Reduced glutathione + proton + D-lactate | cytoplasm | 3.1.2.6 | OUA_RS0102335 | -
D-Lactate dehydrogenase irreversible | 2 Ferricytochrome c + D-lactate -> 2 Ferrocytochrome C + 2 proton + Pyruvate | cytoplasm | 1.1.2.4, 1.1.2.5 | OUA_RS0112765 | -
D-lactate dehydrogenase | D-lactate + Ubiquinone-8 -> Pyruvate + Ubiquinol-8 | cytoplasm | 1.1.2.4 | OUA_RS0112765 | -
(S)-Lactaldehyde:NADP+ oxidoreductase | (S)-lactaldehyde + Nicotinamide adenine dinucleotide phosphate <-> proton + methylglyoxal + Nicotinamide adenine dinucleotide phosphate - reduced | cytoplasm | 1.1.1.283, 1.2.1.49 | OUA_RS0107250 | -
L-Lactate dehydrogenase, irreversible | 2 Ferricytochrome c + L-lactate -> 2 Ferrocytochrome C + 2 proton + Pyruvate | cytoplasm | - | OUA_RS0101860 or OUA_RS0106310 or OUA_RS0105070 or OUA_RS0102210 | -
L-Lactate dehydrogenase (ubiquinone) | L-lactate + Ubiquinone-8 -> Pyruvate + Ubiquinol-8 | cytoplasm | 1.1.2.3 | OUA_RS0101860 or OUA_RS0102210 or OUA_RS0105070 or OUA_RS0106310 | -
L-Lactate dehydrogenase (menaquinone) | L-lactate + Menaquinone 8 -> Menaquinol 8 + Pyruvate | cytoplasm | 1.1.2.3 | OUA_RS0101860 or OUA_RS0106310 or OUA_RS0102210 or OUA_RS0105070 | -